# Styrene degradation - Enterobacteriaceae bacterium bta3-1
KEGG pathway ebb00643
Organism: Enterobacteriaceae bacterium bta3-1 (Prokaryotes > Bacteria > Enterobacteria > unclassified Enterobacteriaceae)
Projected from a reference pathway through KEGG orthologs, so not all of it need apply to this organism.
Only part of this genome's gene assignments is listed here.
Class: Metabolism > Xenobiotics biodegradation and metabolism

Reactions:
  Phenylacetaldehyde => Phenylacetic acid. Phenylacetaldehyde + NAD+ + H2O <=> Phenylacetic acid + NADH + H+ (R02536, EC 1.2.1.39). Catalysed by phenylacetaldehyde dehydrogenase: F652_2805.
